193567.3 (emmamglass/PATHGENN): Alanine, aspartate and glutamate metabolism
Organism: Streptococcus pyogenes SSI-1
12 reactions and 14 genes.
The model file names no subsystems; reactions are grouped by the subsystem or pathway that their identifiers have in BiGG, VMH, KEGG or MetaCyc, so a group may be only a fragment of its pathway.
Identifiers like spg:SpyM3_0748 are KEGG genes, often of other species, which seem to stand in for this genome's matching genes.

1. Succinate-Semialdehyde Dehydrogenase (Nad(P)+) (rxn32195_c), EC 1.2.1.16, 1.2.1.79
   4-Oxobutanoate + H2O + NADP <=> NADPH + Succinate + 2 H+  (cytosol)
   Genes: spg:SpyM3_0748

2. Succinate-semialdehyde dehydrogenase (rxn31894_c), EC 1.2.1.16, 1.2.1.24
   H2O + NAD + 4-Oxobutanoate <=> NADH + Succinate + 2 H+  (cytosol)
   Genes: spg:SpyM3_0748

3. ALT (rxn38029_c), EC 2.6.1.2
   2-Oxoglutarate + L-Alanine <=> Pyruvate + L-Glutamate  (cytosol)
   Genes: spy:SPy_1779

4. Glucosamine--Fructose-6-Phosphate Aminotransferase (Isomerizing) (rxn32371_c), EC 2.6.1.16
   L-Glutamine + D-fructose-6-phosphate <=> L-Glutamate + D-Glucosamine phosphate  (cytosol)
   Genes: sps:SPs1109 or mas:Mahau_0167

5. Glutamate-Ammonia Ligase (rxn19836_c), EC 6.3.1.2
   ATP + NH3 + L-Glutamate => ADP + Phosphate + L-Glutamine + H+  (cytosol)
   Genes: spm:spyM18_1942

6. GLUN (rxn30680_c), EC 3.5.1.2, 3.5.1.38, 6.3.5.4
   H2O + L-Glutamine => NH3 + L-Glutamate  (cytosol)
   Genes: spy:SPy_0833 or haxi:HAALTHF_04080n or sps:SPs1292

7. L-Asparagine:2-oxo-acid aminotransferase (rxn05984_c), EC 2.6.1.14
   L-Asparagine + 2-Oxo acid <=> 2-Oxosuccinamate + L-Amino acid  (cytosol)
   Genes: spg:SpyM3_0460

8. ASNN (rxn30618_c), EC 3.5.1.1, 3.5.1.38
   H2O + L-Asparagine => NH3 + L-Aspartate  (cytosol)
   Genes: lec:LGMK_02530 or frc:KX01_641 or spg:SpyM3_1548

9. L-Aspartate ammonia-lyase (rxn00347_c), EC 3.5.1.38, 4.3.1.1
   L-Aspartate <=> NH3 + Fumarate  (cytosol)
   Genes: nev:NTE_00759

10. 2-(Nomega-L-Arginino)Succinate Arginine-Lyase (Fumarate-Forming) (rxn00802_c), EC 4.3.2.1
   L-Argininosuccinate <=> L-Arginine + Fumarate  (cytosol)

11. L-Aspartate:ammonia ligase (AMP-forming) (rxn00340_c), EC 6.3.1.1, 6.3.5.4
   ATP + NH3 + L-Aspartate => PPi + AMP + 2 H+ + L-Asparagine  (cytosol)
   Genes: spm:spyM18_1556

12. L-Citrulline:L-aspartate ligase (AMP-forming) (rxn01434_c), EC 6.3.4.5
   ATP + L-Aspartate + Citrulline => L-Argininosuccinate + PPi + AMP + 2 H+  (cytosol)

Genes: spg:SpyM3_0748, spy:SPy_1779, spy:SPy_0833, haxi:HAALTHF_04080n, sps:SPs1292, spg:SpyM3_0460, lec:LGMK_02530, frc:KX01_641, spg:SpyM3_1548, nev:NTE_00759, spm:spyM18_1556, sps:SPs1109, mas:Mahau_0167, spm:spyM18_1942